One subsystem of Parabacteroides_sp__ASF519_SEED_model (gregmedlock/bagm), a genome-scale metabolic model of Parabacteroides sp. ASF519: 15 reactions and 21 genes.
The model file names no subsystems; reactions are grouped by the subsystem or pathway that their identifiers have in BiGG, VMH, KEGG or MetaCyc, so a group may be only a fragment of its pathway.

reaction | equation | compartment | EC | gene rule | PMID
2 dehydro 3 deoxy D gluconate 6 phosphate D glyceraldehyde 3 phosphate lyase | 2-Keto-3-deoxy-6-phosphogluconate <=> Pyruvate + Glyceraldehyde3-phosphate | cytosol_0 | 4.1.2.-, 4.1.2.14 | fig|1235803.3.peg.1601 and fig|1235803.3.peg.1601 | -
sedoheptulose 7 phosphate D glyceraldehyde 3 phosphate glyceronetransferase | Glyceraldehyde3-phosphate + Sedoheptulose7-phosphate <=> D-fructose-6-phosphate + D-Erythrose4-phosphate | cytosol_0 | 2.2.1.2 | fig|1235803.3.peg.2517 | -
2 deoxy D ribose 5 phosphate acetaldehyde lyase D glyceraldehyde 3 phosphate forming | deoxyribose-5-phosphate <=> Acetaldehyde + Glyceraldehyde3-phosphate | cytosol_0 | 4.1.2.4 | fig|1235803.3.peg.3597 or fig|1235803.3.peg.2388 or fig|1235803.3.peg.1993 | -
Sedoheptulose 7 phosphate D glyceraldehyde 3 phosphate glycolaldehyde transferase | Glyceraldehyde3-phosphate + Sedoheptulose7-phosphate <=> ribose-5-phosphate + D-Xylulose5-phosphate | cytosol_0 | 2.2.1.1 | fig|1235803.3.peg.4100 | -
ATP:D-ribose 5-phosphotransferase | ATP + D-Ribose <=> ADP + H+ + ribose-5-phosphate | cytosol_0 | 2.7.1.15 | fig|1235803.3.peg.1507 or fig|1235803.3.peg.4108 or fig|1235803.3.peg.2945 | -
ATP D ribose 5 phosphate diphosphotransferase | ATP + ribose-5-phosphate <=> AMP + H+ + PRPP | cytosol_0 | 2.7.6.1 | fig|1235803.3.peg.3191 | -
D-Ribose 1,5-phosphomutase | Ribose 1-phosphate <=> ribose-5-phosphate | cytosol_0 | 5.4.2.2, 5.4.2.7 | fig|1235803.3.peg.424 or fig|1235803.3.peg.5154 | -
D-Ribulose-5-phosphate 3-epimerase | D-Ribulose5-phosphate <=> D-Xylulose5-phosphate | cytosol_0 | 5.1.3.1 | fig|1235803.3.peg.3942 or (fig|1235803.3.peg.5407 or fig|1235803.3.peg.4494) | -
ATP R glycerate 2 phosphotransferase | ATP + Glycerate <=> ADP + H+ + 2-Phospho-D-glycerate | cytosol_0 | 2.7.1.-, 2.7.1.165, 2.7.1.31 | fig|1235803.3.peg.27 | -
2-Deoxy-D-ribose 1-phosphate 1,5-phosphomutase | deoxyribose-1-phosphate <=> deoxyribose-5-phosphate | cytosol_0 | 5.4.2.7 | fig|1235803.3.peg.5154 | -
Deoxyribokinase | ADP + H+ + deoxyribose-5-phosphate <=> ATP + Thyminose | cytosol_0 | 2.7.1.15 | fig|1235803.3.peg.4108 or fig|1235803.3.peg.1507 or fig|1235803.3.peg.2945 | -
beta-D-Glucose-6-phosphate:NADP+ 1-oxoreductase | NADP + beta-D-Glucose 6-phosphate <=> NADPH + H+ + 6-phospho-D-glucono-1-5-lactone | cytosol_0 | 1.1.1.49 | fig|1235803.3.peg.4402 | -
6-Phospho-D-glucono-1,5-lactone lactonohydrolase | H2O + 6-phospho-D-glucono-1-5-lactone => H+ + 6-Phospho-D-gluconate | cytosol_0 | 3.1.1.31 | fig|1235803.3.peg.4403 | -
6-Phospho-D-gluconate:NADP+ 2-oxidoreductase (decarboxylating) | NADP + 6-Phospho-D-gluconate => NADPH + CO2 + D-Ribulose5-phosphate | cytosol_0 | 1.1.1.351, 1.1.1.44 | fig|1235803.3.peg.4401 | -
D-Glucono-1,5-lactone lactonohydrolase | H2O + Gluconolactone => H+ + GLCN | cytosol_0 | 3.1.1.17 | fig|1235803.3.peg.1718 or fig|1235803.3.peg.1412 | -

Subsystem: Pentose phosphate pathway